One subsystem of AGORA2 Klebsiella pneumoniae subsp pneumoniae KPNIH1, a genome-scale metabolic model of Klebsiella pneumoniae subsp pneumoniae KPNIH1, version 2.01: 5 reactions and 11 genes.
Reactions are grouped by the subsystem they have in other AGORA2 strains.

reaction | equation | compartment | EC | gene rule | PMID
2,3-dihydroxybenzoate adenylate synthase | 2,3-Dihydroxybenzoate + ATP + H+ -> (2,3-Dihydroxybenzoyl)adenylate + Diphosphate | cytoplasm | 2.7.7.58 | KPNIH1_RS07520 | -
Malonate decarboxylase | Malonate + H+ -> Acetate + CO2 | cytoplasm | 4.1.1.89 | unknown gene and KPNIH1_RS12785 and KPNIH1_RS12765 and unknown gene and KPNIH1_RS12770 and KPNIH1_RS12775 and (WP_002888347.1 or WP_004152239.1) | -
NADPH protein-disulfide oxidoreductase | NADP+ + Protein dithiol <-> H+ + NADPH + Protein disulfide | cytoplasm | - | KPNIH1_RS02025 | -
triphosphoribosyl-dephospho-CoA synthase | ATP + Dephospho-CoA + H+ <-> Adenine + 2-(5-triphosphoribosyl)-3-dephospho-CoA | cytoplasm | - | WP_002913827.1 or KPNIH1_RS19645 | -
Peptide-methionine thioredoxin-disulfide S-oxidoreductase | H2O + Peptide-L-methionine + Oxidized thioredoxin <-> Peptide-L-methionine (R)-S-oxide + Reduced thioredoxin | cytoplasm | - | KPNIH1_RS10710 | -

Subsystem: Others